Pathway: Microbial metabolism in diverse environments - Gordonia insulae (part 2 of 3)
KEGG pathway gom01120
Organism: Gordonia insulae (Prokaryotes > Bacteria > Actinomycetota > Gordonia)
Genes are placed on KEGG's reference pathway by orthology. The organism may not use every step.

Further reactions
Acetyl-CoA <=> Malonyl-CoA. ATP + Acetyl-CoA + HCO3- <=> ADP + Orthophosphate + Malonyl-CoA (R00742, EC 6.4.1.2). Catalysed by acetyl-CoA carboxylase biotin carboxyl carrier protein: D7316_05174; acetyl-CoA/propionyl-CoA/long-chain acyl-CoA carboxylase, biotin carboxylase, biotin carboxyl carrier protein: accA1_2 (D7316_01437); acetyl-CoA/propionyl-CoA carboxylase carboxyl transferase subunit: accD6 (D7316_00149).
3-Hydroxypropionyl-CoA <=> Propenoyl-CoA. 3-Hydroxypropionyl-CoA <=> Propenoyl-CoA + H2O (R03045, EC 4.2.1.17). Catalysed by enoyl-CoA hydratase: D7316_02049, echA8_2, D7316_05417; 3-hydroxyacyl-CoA dehydrogenase / enoyl-CoA hydratase / 3-hydroxybutyryl-CoA epimerase: fadJ.
Propenoyl-CoA <=> Propanoyl-CoA. Propanoyl-CoA + NADP+ <=> Propenoyl-CoA + NADPH + H+ (R00919, EC 1.3.1.-). Catalysed by acrylyl-CoA reductase (NADPH): acuI_1 (D7316_01721), acuI_2 (D7316_03299).
Propanoyl-CoA <=> (S)-Methylmalonyl-CoA. ATP + Propanoyl-CoA + HCO3- <=> ADP + Orthophosphate + (S)-Methylmalonyl-CoA (R01859, EC 6.4.1.3). Catalysed by acetyl-CoA/propionyl-CoA/long-chain acyl-CoA carboxylase, biotin carboxylase, biotin carboxyl carrier protein: accA1_2; acetyl-CoA/propionyl-CoA carboxylase carboxyl transferase subunit: accD6; propionyl-CoA/long-chain acyl-CoA carboxylase carboxyl transferase subunit: accD5_1 (D7316_01426); acyl-CoA carboxylase epsilon subunit: D7316_01427.
(S)-Methylmalonyl-CoA <=> (R)-Methylmalonyl-CoA. (R)-Methylmalonyl-CoA <=> (S)-Methylmalonyl-CoA (R02765, EC 5.1.99.1). Catalysed by methylmalonyl-CoA/ethylmalonyl-CoA epimerase: D7316_00459.
(R)-Methylmalonyl-CoA <=> Succinyl-CoA (R00833, EC 5.4.99.2). Catalysed by methylmalonyl-CoA mutase: mutA (D7316_00948), mutB (D7316_00949); methylmalonyl-CoA mutase, N-terminal domain: scpA_2 (D7316_02412); methylmalonyl-CoA mutase, C-terminal domain: D7316_02411.
2-Methylfumaryl-CoA <=> 3-Methylfumaryl-CoA (R09283, EC 5.4.1.3). Catalysed by 2-methylfumaryl-CoA isomerase: mct (D7316_02274).
Catechol <=> 2-Hydroxymuconate semialdehyde. Catechol + Oxygen <=> 2-Hydroxymuconate semialdehyde (R00816, EC 1.13.11.2). Catalysed by catechol 2,3-dioxygenase: bphC_1 (D7316_02827).
2-Hydroxymuconate <=> gamma-Oxalocrotonate (R03966, EC 5.3.2.6). Catalysed by 4-oxalocrotonate tautomerase: dmpI (D7316_00338).
4-Methylcatechol <=> 2-Hydroxy-5-methyl-cis,cis-muconic semialdehyde. 4-Methylcatechol + Oxygen <=> 2-Hydroxy-5-methyl-cis,cis-muconic semialdehyde (R05295, EC 1.13.11.2). Catalysed by catechol 2,3-dioxygenase: bphC_1.
2-Hydroxy-5-methyl-cis,cis-muconate <=> 2-Oxo-5-methyl-cis-muconate (R05389, EC 5.3.2.6). Catalysed by 4-oxalocrotonate tautomerase: dmpI.
(2S)-Ethylmalonyl-CoA <=> (2R)-Ethylmalonyl-CoA (R09979, EC 5.1.99.1). Catalysed by methylmalonyl-CoA/ethylmalonyl-CoA epimerase: D7316_00459.
Oxaloacetate + Acetyl-CoA <=> Citrate. Citrate + CoA <=> Acetyl-CoA + H2O + Oxaloacetate (R00351, EC 2.3.3.1, 2.3.3.5). Catalysed by citrate synthase: gltA2 (D7316_01952), citA_1 (D7316_01960), citZ (D7316_03075), citA_2 (D7316_03076); 2-methylcitrate synthase: gltA1.
Isocitrate <=> Oxalosuccinate. Isocitrate + NADP+ <=> Oxalosuccinate + NADPH + H+ (R01899, EC 1.1.1.42). Catalysed by isocitrate dehydrogenase: icd.
Oxalosuccinate <=> 2-Oxoglutarate. Oxalosuccinate <=> 2-Oxoglutarate + CO2 (R00268, EC 1.1.1.42). Catalysed by isocitrate dehydrogenase: icd.
2-Oxoglutarate <=> L-Glutamate. L-Glutamate + NADP+ + H2O <=> 2-Oxoglutarate + Ammonia + NADPH + H+ (R00248, EC 1.4.1.13). Catalysed by glutamate synthase (NADPH) large chain: gltB_1 (D7316_00345), gltA_1 (D7316_01350), gltB_3 (D7316_03542); glutamate synthase (NADPH) small chain: gltD_1 (D7316_00346), gltD_2 (D7316_03541).
Glycine <=> L-Serine. 5,10-Methylenetetrahydrofolate + Glycine + H2O <=> Tetrahydrofolate + L-Serine (R00945, EC 2.1.2.1). Catalysed by glycine hydroxymethyltransferase: glyA (D7316_01345), glyA1 (D7316_01575).
D-Glycerate <=> 2-Phospho-D-glycerate. D-Glycerate + ATP <=> 2-Phospho-D-glycerate + ADP (R08572, EC 2.7.1.165). Catalysed by glycerate 2-kinase: garK (D7316_00222).
2-Phospho-D-glycerate <=> Phosphoenolpyruvate. 2-Phospho-D-glycerate <=> Phosphoenolpyruvate + H2O (R00658, EC 4.2.1.11). Catalysed by enolase 1/2/3: eno_1 (D7316_01683), eno_2 (D7316_02831).
5,10-Methylenetetrahydromethanopterin <=> 5-Methyl-5,6,7,8-tetrahydromethanopterin. 5,10-Methylenetetrahydromethanopterin + Reduced coenzyme F420 <=> 5-Methyl-5,6,7,8-tetrahydromethanopterin + Coenzyme F420 (R04464, EC 1.5.98.2). Catalysed by 5,10-methylenetetrahydromethanopterin reductase: D7316_01986.
Acetate <=> Acetyl-CoA. ATP + Acetate + CoA <=> AMP + Diphosphate + Acetyl-CoA (R00235, EC 6.2.1.1). Catalysed by acetyl-CoA synthetase: acsA_2 (D7316_03227), acsA_3 (D7316_03876), acsA_4 (D7316_04049).
10-Formyltetrahydrofolate <=> 5,10-Methenyltetrahydrofolate. 5,10-Methenyltetrahydrofolate + H2O <=> 10-Formyltetrahydrofolate + H+ (R01655, EC 3.5.4.9). Catalysed by methylenetetrahydrofolate dehydrogenase (NADP+) / methenyltetrahydrofolate cyclohydrolase: folD (D7316_01506).
5,10-Methenyltetrahydrofolate <=> 5,10-Methylenetetrahydrofolate. 5,10-Methylenetetrahydrofolate + NADP+ <=> 5,10-Methenyltetrahydrofolate + NADPH (R01220, EC 1.5.1.5). Catalysed by methylenetetrahydrofolate dehydrogenase (NADP+) / methenyltetrahydrofolate cyclohydrolase: folD.
5,10-Methylenetetrahydrofolate <=> 5-Methyltetrahydrofolate. 5-Methyltetrahydrofolate + NAD+ <=> 5,10-Methylenetetrahydrofolate + NADH + H+ (R07168, EC 1.5.1.54). Catalysed by methylenetetrahydrofolate reductase (NADH): metF (D7316_00260).
Maleic acid <=> Fumarate (R01087, EC 5.2.1.1). Catalysed by maleate isomerase: maiA (D7316_04393).
(2R)-3-Sulfolactate <=> 3-Sulfopyruvate. (2R)-3-Sulfolactate + NAD+ <=> 3-Sulfopyruvate + NADH + H+ (R07136, EC 1.1.1.37). Catalysed by malate dehydrogenase: mdh.
2-Hydroxy-5-carboxymethylmuconate semialdehyde <=> 5-Carboxymethyl-2-hydroxymuconate. 2-Hydroxy-5-carboxymethylmuconate semialdehyde + NAD+ + H2O <=> 5-Carboxymethyl-2-hydroxymuconate + NADH + H+ (R04418, EC 1.2.1.60). Catalysed by 5-carboxymethyl-2-hydroxymuconic-semialdehyde dehydrogenase: aldHT (D7316_03374).
3-Oxopropanoate <=> Acetyl-CoA. 3-Oxopropanoate + CoA + NAD+ <=> Acetyl-CoA + CO2 + NADH + H+ (R00705, EC 1.2.1.18, 1.2.1.27). Catalysed by malonate-semialdehyde dehydrogenase (acetylating) / methylmalonate-semialdehyde dehydrogenase: bauC_1 (D7316_04823), bauC_2 (D7316_05085).
3-Oxopropanoate <=> Acetyl-CoA. 3-Oxopropanoate + CoA + NADP+ <=> Acetyl-CoA + CO2 + NADPH + H+ (R00706, EC 1.2.1.18). Catalysed by malonate-semialdehyde dehydrogenase (acetylating) / methylmalonate-semialdehyde dehydrogenase: bauC_1, bauC_2.
D-Fructose 6-phosphate <=> D-Fructose 1,6-bisphosphate. ATP + D-Fructose 6-phosphate <=> ADP + D-Fructose 1,6-bisphosphate (R00756, EC 2.7.1.11). Catalysed by ATP-dependent phosphofructokinase / diphosphate-dependent phosphofructokinase: pfp (D7316_05449).
Benzoyl-CoA <=> Cyclohexa-1,5-diene-1-carbonyl-CoA. Benzoyl-CoA + Reduced ferredoxin + 2 ATP + 2 H2O <=> Cyclohexa-1,5-diene-1-carbonyl-CoA + Oxidized ferredoxin + 2 Orthophosphate + 2 ADP (R02451, EC 1.3.7.8). Catalysed by benzoyl-CoA reductase subunit B: hadB_1 (D7316_03196), hadB_2 (D7316_03204).
Ectoine <=> N(alpha)-Acetyl-L-2,4-diaminobutyrate. Ectoine + H2O <=> N(alpha)-Acetyl-L-2,4-diaminobutyrate (R09800, EC 3.5.4.44). Catalysed by ectoine hydrolase: doeA (D7316_04409).
Nitrite <=> Ammonia. Ammonia + 3 NADP+ + 2 H2O <=> Nitrite + 3 NADPH + 3 H+ (R00789, EC 1.7.1.4). Catalysed by nitrite reductase [NAD(P)H] small subunit: nasE; nitrite reductase [NAD(P)H] large subunit: nasD_1.
Acetaldehyde <=> Acetate. Acetaldehyde + NAD+ + H2O <=> Acetate + NADH + H+ (R00710, EC 1.2.1.3). Catalysed by aldehyde dehydrogenase (NAD+): ald_2 (D7316_01655), ald_3 (D7316_01712), puuC_1 (D7316_02014), aldA (D7316_02078), ald_4 (D7316_02110), geoB_1 (D7316_02155), betB_3 (D7316_02348), ald_5 (D7316_02509), geoB_2 (D7316_03234), ald_6 (D7316_03764), alkH (D7316_04274), geoB_3 (D7316_04275), geoB_4 (D7316_04312), geoB_5 (D7316_04541), D7316_04868.
Acetaldehyde <=> Acetate. Acetaldehyde + NADP+ + H2O <=> Acetate + NADPH + H+ (R00711, EC 1.2.1.-). Catalysed by aldehyde dehydrogenase: thcA (D7316_03562).
Glycolate <=> Glyoxylate. Glycolate + Oxygen <=> Glyoxylate + Hydrogen peroxide (R00475, EC 1.1.3.15). Catalysed by glycolate dehydrogenase FAD-linked subunit: D7316_04238.
Glycolate <=> Glyoxylate. Glycolate + Acceptor <=> Glyoxylate + Reduced acceptor (R00476, EC 1.1.99.14). Catalysed by glycolate dehydrogenase FAD-linked subunit: D7316_04238.
Succinate + 2-Hydroxy-2,4-pentadienoate <=> 2-Hydroxy-6-oxonona-2,4-diene-1,9-dioate. 2-Hydroxy-2,4-pentadienoate + Succinate <=> 2-Hydroxy-6-oxonona-2,4-diene-1,9-dioate + H2O (R02603, EC 3.7.1.14). Catalysed by 2-hydroxy-6-oxonona-2,4-dienedioate hydrolase: hsaD_3.
(S)-Malate <=> Glyoxylate. (S)-Malate + CoA <=> Acetyl-CoA + H2O + Glyoxylate (R00472, EC 2.3.3.9). Catalysed by malate synthase: glcB (D7316_01249).
Pyruvate <=> Phosphoenolpyruvate. ATP + Pyruvate <=> ADP + Phosphoenolpyruvate (R00200, EC 2.7.1.40). Catalysed by pyruvate kinase: pyk (D7316_00347).
Phosphoenolpyruvate <=> Enolpyruvoyl-2-diphospho-5'-guanosine. Phosphoenolpyruvate + GTP <=> Enolpyruvoyl-2-diphospho-5'-guanosine + Diphosphate (R12646, EC 2.7.7.105). Catalysed by 2-phospho-L-lactate/phosphoenolpyruvate guanylyltransferase: cofC.
Enolpyruvoyl-2-diphospho-5'-guanosine + 7,8-Didemethyl-8-hydroxy-5-deazariboflavin <=> Dehydro coenzyme F420-0. Enolpyruvoyl-2-diphospho-5'-guanosine + 7,8-Didemethyl-8-hydroxy-5-deazariboflavin <=> GMP + Dehydro coenzyme F420-0 (R12648, EC 2.7.8.28). Catalysed by LPPG:FO 2-phospho-L-lactate transferase: cofD.
Dehydro coenzyme F420-0 <=> Coenzyme F420-0. Coenzyme F420-0 + FMN <=> Dehydro coenzyme F420-0 + Reduced FMN (R12720, EC 1.3.8.17). Catalysed by dehydro coenzyme F420 reductase / coenzyme F420-0:L-glutamate ligase / coenzyme F420-1:gamma-L-glutamate ligase: fbiB_2.
Pyruvate <=> Acetyl-CoA. Pyruvate + CoA + NAD+ <=> Acetyl-CoA + CO2 + NADH + H+ (R00209, EC 1.2.1.104). Catalysed by pyruvate dehydrogenase E1 component: aceE_1 (D7316_00154), aceE_2 (D7316_02462); dihydrolipoyl dehydrogenase: lpdC (D7316_02740); pyruvate dehydrogenase E2 component (dihydrolipoyllysine-residue acetyltransferase): dlaT (D7316_00215).
Pyruvate + Succinate semialdehyde <=> 2,4-Dihydroxyhept-2-enedioate. Succinate semialdehyde + Pyruvate <=> 2,4-Dihydroxyhept-2-enedioate (R01647, EC 4.1.2.52). Catalysed by 4-hydroxy-2-oxoheptanedioate aldolase: hpcH (D7316_02128).
Succinate semialdehyde <=> Succinate. Succinate semialdehyde + NAD+ + H2O <=> Succinate + NADH + H+ (R00713, EC 1.2.1.16). Catalysed by succinate-semialdehyde dehydrogenase / glutarate-semialdehyde dehydrogenase: gabD2, gabD1, gabD, sad.
Succinate semialdehyde <=> Succinate. Succinate semialdehyde + NADP+ + H2O <=> Succinate + NADPH + H+ (R00714, EC 1.2.1.16, 1.2.1.79). Catalysed by succinate-semialdehyde dehydrogenase / glutarate-semialdehyde dehydrogenase: gabD2, gabD1, gabD, sad.
(S)-3-Hydroxybutanoyl-CoA <=> Acetoacetyl-CoA. (S)-3-Hydroxybutanoyl-CoA + NADP+ <=> Acetoacetyl-CoA + NADPH + H+ (R01976, EC 1.1.1.157). Catalysed by 3-hydroxybutyryl-CoA dehydrogenase: fadB2_1, hbd_1, fadB2_2, hbd_2.
4-Methylcatechol <=> 3-Methyl-cis,cis-hexadienedioate. 4-Methylcatechol + Oxygen <=> 3-Methyl-cis,cis-hexadienedioate (R05299, EC 1.13.11.1). Catalysed by catechol 1,2-dioxygenase: clcA_1.
Oxaloacetate <=> Phosphoenolpyruvate. GTP + Oxaloacetate <=> GDP + Phosphoenolpyruvate + CO2 (R00431, EC 4.1.1.32). Catalysed by phosphoenolpyruvate carboxykinase (GTP): pckG (D7316_02962).
Oxaloacetate <=> Phosphoenolpyruvate. ITP + Oxaloacetate <=> IDP + Phosphoenolpyruvate + CO2 (R00726, EC 4.1.1.32). Catalysed by phosphoenolpyruvate carboxykinase (GTP): pckG.
Adipyl-CoA <=> 5-Carboxy-2-pentenoyl-CoA. Adipyl-CoA + FAD <=> 5-Carboxy-2-pentenoyl-CoA + FADH2 (R06943, EC 1.3.99.-). Catalysed by acyl-CoA dehydrogenase: mmgC_7 (D7316_02282).
L-Glutamate <=> L-Glutamine. 2 L-Glutamate + NADP+ <=> L-Glutamine + 2-Oxoglutarate + NADPH + H+ (R00114, EC 1.4.1.13). Catalysed by glutamate synthase (NADPH) large chain: gltB_1, gltA_1, gltB_3; glutamate synthase (NADPH) small chain: gltD_1, gltD_2.
L-Glutamate <=> 2-Oxoglutarate. L-Glutamate + NAD+ + H2O <=> 2-Oxoglutarate + Ammonia + NADH + H+ (R00243, EC 1.4.1.2). Catalysed by glutamate dehydrogenase: gdh (D7316_00536).
2-Oxoglutarate <=> Succinyl-CoA. 2-Oxoglutarate + CoA + NAD+ <=> Succinyl-CoA + CO2 + NADH + H+ (R08549, EC 1.2.1.105). Catalysed by dihydrolipoyl dehydrogenase: lpdC; multifunctional 2-oxoglutarate metabolism enzyme: kgd (D7316_01371).
L-Glutamate <=> 4-Aminobutanoate. L-Glutamate <=> 4-Aminobutanoate + CO2 (R00261, EC 4.1.1.15). Catalysed by glutamate decarboxylase: gadB (D7316_05242).
4-Aminobutanoate <=> Succinate semialdehyde. 4-Aminobutanoate + 2-Oxoglutarate <=> Succinate semialdehyde + L-Glutamate (R01648, EC 2.6.1.19). Catalysed by 4-aminobutyrate aminotransferase: davT (D7316_04413).
L-Glutamate <=> L-Glutamyl-tRNA(Glu). tRNA(Glu) + L-Glutamate + ATP <=> L-Glutamyl-tRNA(Glu) + Diphosphate + AMP (R05578, EC 6.1.1.17). Catalysed by glutamyl-tRNA synthetase: gltX_1 (D7316_03314), gltX_2 (D7316_05469).
L-Glutamyl-tRNA(Glu) <=> (S)-4-Amino-5-oxopentanoate. L-Glutamyl-tRNA(Glu) + NADPH + H+ <=> (S)-4-Amino-5-oxopentanoate + tRNA(Glu) + NADP+ (R04109, EC 1.2.1.70). Catalysed by glutamyl-tRNA reductase: hemA (D7316_04598).
(S)-4-Amino-5-oxopentanoate <=> 5-Aminolevulinate. 5-Aminolevulinate <=> (S)-4-Amino-5-oxopentanoate (R02272, EC 5.4.3.8). Catalysed by glutamate-1-semialdehyde 2,1-aminomutase: hemL (D7316_04627), kat (D7316_04752).
5-Aminolevulinate <=> Porphobilinogen. 2 5-Aminolevulinate <=> Porphobilinogen + 2 H2O (R00036, EC 4.2.1.24). Catalysed by porphobilinogen synthase: hemB (D7316_04601).
Porphobilinogen <=> Hydroxymethylbilane. 4 Porphobilinogen + H2O <=> Hydroxymethylbilane + 4 Ammonia (R00084, EC 2.5.1.61). Catalysed by hydroxymethylbilane synthase: hemC (D7316_04599).
Hydroxymethylbilane <=> Uroporphyrinogen III. Hydroxymethylbilane <=> Uroporphyrinogen III + H2O (R03165, EC 4.2.1.75). Catalysed by uroporphyrinogen-III synthase: D7316_05194; uroporphyrinogen III methyltransferase / synthase: cysG_2 (D7316_04600).
Uroporphyrinogen III <=> Precorrin 2. 2 S-Adenosyl-L-methionine + Uroporphyrinogen III <=> 2 S-Adenosyl-L-homocysteine + Precorrin 2 (R03194, EC 2.1.1.107). Catalysed by uroporphyrin-III C-methyltransferase / precorrin-2 dehydrogenase / sirohydrochlorin ferrochelatase: cysG_1 (D7316_00661); uroporphyrinogen III methyltransferase / synthase: cysG_2.
Precorrin 2 <=> Sirohydrochlorin. Precorrin 2 + NAD+ <=> Sirohydrochlorin + NADH + H+ (R03947, EC 1.3.1.76). Catalysed by uroporphyrin-III C-methyltransferase / precorrin-2 dehydrogenase / sirohydrochlorin ferrochelatase: cysG_1.
Isocitrate <=> Glyoxylate. Isocitrate <=> Succinate + Glyoxylate (R00479, EC 4.1.3.1). Catalysed by isocitrate/methylisocitrate lyase: aceA.
3-Phospho-D-glycerate <=> 3-Phosphonooxypyruvate. 3-Phospho-D-glycerate + NAD+ <=> 3-Phosphonooxypyruvate + NADH + H+ (R01513, EC 1.1.1.95). Catalysed by D-3-phosphoglycerate dehydrogenase / 2-oxoglutarate reductase: D7316_02829, serA (D7316_05464).
D-Fructose 6-phosphate <=> D-Erythrose 4-phosphate. D-Fructose 6-phosphate + Orthophosphate <=> Acetyl phosphate + D-Erythrose 4-phosphate + H2O (R00761, EC 4.1.2.22). Catalysed by xylulose-5-phosphate/fructose-6-phosphate phosphoketolase: xpkA (D7316_03907).
D-Fructose 6-phosphate <=> D-Fructose 1,6-bisphosphate. Diphosphate + D-Fructose 6-phosphate <=> Orthophosphate + D-Fructose 1,6-bisphosphate (R00764, EC 2.7.1.90). Catalysed by ATP-dependent phosphofructokinase / diphosphate-dependent phosphofructokinase: pfp.
D-Ribose 5-phosphate <=> 5-Phospho-alpha-D-ribose 1-diphosphate. ATP + D-Ribose 5-phosphate <=> AMP + 5-Phospho-alpha-D-ribose 1-diphosphate (R01049, EC 2.7.6.1). Catalysed by ribose-phosphate pyrophosphokinase: prs (D7316_01705).
Hydrogen sulfide + O-Acetyl-L-serine <=> Acetate + L-Cysteine. O-Acetyl-L-serine + Hydrogen sulfide <=> L-Cysteine + Acetate (R00897, EC 2.5.1.47). Catalysed by cysteine synthase: sbnA (D7316_04637).
L-Serine <=> 5,10-Methylenetetrahydromethanopterin. L-Serine + 5,6,7,8-Tetrahydromethanopterin <=> 5,10-Methylenetetrahydromethanopterin + Glycine + H2O (R09099, EC 2.1.2.1). Catalysed by glycine hydroxymethyltransferase: glyA, glyA1.
2-Phospho-D-glycerate <=> 3-Phospho-D-glycerate (R01518, EC 5.4.2.11). Catalysed by 2,3-bisphosphoglycerate-dependent phosphoglycerate mutase: gpmA_1 (D7316_04580).
alpha-D-Glucose 6-phosphate <=> beta-D-Fructose 6-phosphate (R02740, EC 5.3.1.9). Catalysed by glucose-6-phosphate isomerase: pgi.
Toluate <=> cis-1,2-Dihydroxy-4-methylcyclohexa-3,5-diene-1-carboxylate. Toluate + Oxygen + NADPH + H+ <=> cis-1,2-Dihydroxy-4-methylcyclohexa-3,5-diene-1-carboxylate + NADP+ (R05291, EC 1.14.12.-). Catalysed by benzoate/toluate 1,2-dioxygenase subunit alpha: cbdA_1; benzoate/toluate 1,2-dioxygenase subunit beta: cbdB_1; benzoate/toluate 1,2-dioxygenase reductase component: benC.
3,4-Dihydroxybenzoate <=> 3-Carboxy-cis,cis-muconate. 3,4-Dihydroxybenzoate + Oxygen <=> 3-Carboxy-cis,cis-muconate (R01631, EC 1.13.11.3). Catalysed by protocatechuate 3,4-dioxygenase, alpha subunit: pcaG (D7316_03127); protocatechuate 3,4-dioxygenase, beta subunit: pcaH (D7316_03128).
4-Hydroxybenzoate <=> 3,4-Dihydroxybenzoate. 4-Hydroxybenzoate + Oxygen + NADPH + H+ <=> 3,4-Dihydroxybenzoate + NADP+ + H2O (R01298, EC 1.14.13.2). Catalysed by p-hydroxybenzoate 3-monooxygenase: pobA (D7316_02312), praI (D7316_03129).
Benzoate <=> (1R,6S)-1,6-Dihydroxycyclohexa-2,4-diene-1-carboxylate. Benzoate + NADPH + H+ + Oxygen <=> (1R,6S)-1,6-Dihydroxycyclohexa-2,4-diene-1-carboxylate + NADP+ (R05622, EC 1.14.12.10). Catalysed by benzoate/toluate 1,2-dioxygenase subunit alpha: cbdA_1; benzoate/toluate 1,2-dioxygenase subunit beta: cbdB_1; benzoate/toluate 1,2-dioxygenase reductase component: benC.
2,3-Dihydroxytoluene <=> 2-Hydroxy-6-keto-2,4-heptadienoate. 2,3-Dihydroxytoluene + Oxygen <=> 2-Hydroxy-6-keto-2,4-heptadienoate (R04089, EC 1.13.11.2). Catalysed by catechol 2,3-dioxygenase: bphC_1.
Formaldehyde <=> Formate. 2 Formaldehyde + H2O <=> Formate + Methanol (R00614, EC 1.2.98.1). Catalysed by formaldehyde dismutase / methanol dehydrogenase: mno (D7316_01326), thcE (D7316_03687).
S-(Hydroxymethyl)glutathione <=> S-Formylglutathione. S-(Hydroxymethyl)glutathione + NAD+ <=> S-Formylglutathione + NADH + H+ (R06983, EC 1.1.1.284). Catalysed by S-(hydroxymethyl)glutathione dehydrogenase / alcohol dehydrogenase: adhB_1 (D7316_00146), D7316_03373.
Methylamine <=> N-Methyl-L-glutamate. Methylamine + L-Glutamate <=> Ammonia + N-Methyl-L-glutamate (R01586, EC 2.1.1.21). Catalysed by methylamine---glutamate N-methyltransferase subunit A: glmS_2 (D7316_03133); methylamine---glutamate N-methyltransferase subunit B: D7316_03132; methylamine---glutamate N-methyltransferase subunit C: gltB_2 (D7316_03131).
3-Hydroxybenzaldehyde <=> 3-Hydroxybenzoate. 3-Hydroxybenzaldehyde + NAD+ + H2O <=> 3-Hydroxybenzoate + NADH + H+ (R07667, EC 1.2.1.28). Catalysed by benzaldehyde dehydrogenase (NAD): xylC.
4-Cresol <=> 4-Hydroxybenzaldehyde. 4-Cresol + 4 Oxidized azurin + H2O <=> 4-Hydroxybenzaldehyde + 4 Reduced azurin + 4 H+ (R02675, EC 1.17.9.1). Catalysed by 4-cresol dehydrogenase (hydroxylating) flavoprotein subunit: pchF (D7316_03404).
4-Hydroxybenzaldehyde <=> 4-Hydroxybenzoate. 4-Hydroxybenzaldehyde + NAD+ + H2O <=> 4-Hydroxybenzoate + NADH + H+ (R01293, EC 1.2.1.28). Catalysed by benzaldehyde dehydrogenase (NAD): xylC.
D-Gluconic acid <=> 6-Phospho-D-gluconate. ATP + D-Gluconic acid <=> ADP + 6-Phospho-D-gluconate (R01737, EC 2.7.1.12). Catalysed by gluconokinase: gntK (D7316_03994).
L-Aspartate 4-semialdehyde <=> (2S,4S)-4-Hydroxy-2,3,4,5-tetrahydrodipicolinate. L-Aspartate 4-semialdehyde + Pyruvate <=> (2S,4S)-4-Hydroxy-2,3,4,5-tetrahydrodipicolinate + H2O (R10147, EC 4.3.3.7). Catalysed by 4-hydroxy-tetrahydrodipicolinate synthase: dapA (D7316_00709).
Ectoine <=> 5-Hydroxyectoine. Ectoine + 2-Oxoglutarate + Oxygen <=> 5-Hydroxyectoine + Succinate + CO2 (R08050, EC 1.14.11.55). Catalysed by ectoine hydroxylase: ectD (D7316_04338).
5-Hydroxyectoine <=> (2S,3S)-2-Acetamido-3-hydroxy-4-aminobutyrate. 5-Hydroxyectoine + H2O <=> (2S,3S)-2-Acetamido-3-hydroxy-4-aminobutyrate (R13638, EC 3.5.4.44). Catalysed by ectoine hydrolase: doeA.
2-Oxohept-3-enedioate <=> 2,4-Dihydroxyhept-2-enedioate. 2-Oxohept-3-enedioate + H2O <=> 2,4-Dihydroxyhept-2-enedioate (R04132, EC 4.2.1.-). Catalysed by 2-oxo-hept-3-ene-1,7-dioate hydratase: hpcG (D7316_02127).
Pimeloyl-CoA <=> 6-Carboxyhex-2-enoyl-CoA. Pimeloyl-CoA + NAD+ <=> 6-Carboxyhex-2-enoyl-CoA + NADH + H+ (R05311, EC 1.3.1.62). Catalysed by pimeloyl-CoA dehydrogenase large subunit: D7316_02784; pimeloyl-CoA dehydrogenase small subunit: pigA (D7316_05327).
3-Hydroxypimeloyl-CoA <=> 3-Oxopimeloyl-CoA. 3-Hydroxypimeloyl-CoA + NAD+ <=> 3-Oxopimeloyl-CoA + NADH + H+ (R05305, EC 1.1.1.35). Catalysed by 3-hydroxyacyl-CoA dehydrogenase / enoyl-CoA hydratase / 3-hydroxybutyryl-CoA epimerase: fadJ.
3-Oxopimeloyl-CoA <=> Glutaryl-CoA. 3-Oxopimeloyl-CoA + CoA <=> Glutaryl-CoA + Acetyl-CoA (R05586, EC 2.3.1.16). Catalysed by acetyl-CoA acyltransferase: fadA5_2, fadA5_3, paaJ_1, fadA_1, paaJ_2, paaJ_3, fadA_4, fadA_5, fadA_7, fadA5_1, fadA_8.
Xanthine <=> Urate. Xanthine + NAD+ + H2O <=> Urate + NADH + H+ (R02103, EC 1.17.1.4). Catalysed by xanthine dehydrogenase YagR molybdenum-binding subunit: yagR (D7316_03249); xanthine dehydrogenase YagS FAD-binding subunit: yagS (D7316_03248); xanthine dehydrogenase YagT iron-sulfur-binding subunit: yagT (D7316_03247).
5-Hydroxyisourate <=> 5-Hydroxy-2-oxo-4-ureido-2,5-dihydro-1H-imidazole-5-carboxylate. 5-Hydroxyisourate + H2O <=> 5-Hydroxy-2-oxo-4-ureido-2,5-dihydro-1H-imidazole-5-carboxylate (R06601, EC 3.5.2.17). Catalysed by 5-hydroxyisourate hydrolase: hiuH (D7316_01442).
5-Hydroxy-2-oxo-4-ureido-2,5-dihydro-1H-imidazole-5-carboxylate <=> (S)-Allantoin. 5-Hydroxy-2-oxo-4-ureido-2,5-dihydro-1H-imidazole-5-carboxylate <=> (S)-Allantoin + CO2 (R06604, EC 4.1.1.97). Catalysed by 2-oxo-4-hydroxy-4-carboxy-5-ureidoimidazoline decarboxylase: uao (D7316_01441).
(S)-Allantoin <=> Allantoate. (S)-Allantoin + H2O <=> Allantoate (R02425, EC 3.5.2.5). Catalysed by allantoinase: pgdA (D7316_00634).
Allantoate <=> (S)-Ureidoglycolate + Urea. Allantoate + H2O <=> (S)-Ureidoglycolate + Urea (R02422, EC 3.5.3.4). Catalysed by allantoicase: alc (D7316_04460).
Urea <=> HCO3- + Ammonia. Urea + 2 H2O <=> HCO3- + 2 Ammonia (R13420, EC 3.5.1.5). Catalysed by urease subunit alpha: ureC (D7316_01237); urease subunit beta: ureB1 (D7316_01238); urease subunit gamma: ureA (D7316_01239).
Ammonia <=> L-Glutamine. ATP + L-Glutamate + Ammonia <=> ADP + Orthophosphate + L-Glutamine (R00253, EC 6.3.1.2). Catalysed by glutamine synthetase: glnA_1 (D7316_00192), glnA_2 (D7316_00203), ipuC_1 (D7316_00206), glnA_3 (D7316_01906), D7316_03134, ipuC_2 (D7316_03370).
(S)-Allantoin <=> (R)(-)-Allantoin (R03925, EC 5.1.99.3). Catalysed by allantoin racemase: D7316_04609, D7316_04937.
Urate <=> 5-Hydroxyisourate. Urate + NADH + H+ + Oxygen <=> 5-Hydroxyisourate + NAD+ + H2O (R09514, EC 1.14.13.113). Catalysed by FAD-dependent urate hydroxylase: hpxO_2 (D7316_05395).
Acrylic acid <=> Acrylamide. Acrylic acid + Ammonia <=> Acrylamide + H2O (R05551, EC 3.5.1.4). Catalysed by amidase: gatA_1 (D7316_01144), amiC (D7316_02780), nylA (D7316_03061).
3'-Phosphoadenylyl sulfate <=> Adenylyl sulfate. 3'-Phosphoadenylyl sulfate + H2O <=> Adenylyl sulfate + Orthophosphate (R00508, EC 3.1.3.7). Catalysed by 3'(2'), 5'-bisphosphate nucleotidase: cysQ_1 (D7316_01891), cysQ_2 (D7316_02435); bifunctional oligoribonuclease and PAP phosphatase NrnA: nrnA (D7316_00673).
O-Succinyl-L-homoserine + Hydrogen sulfide <=> L-Homocysteine + Succinate (R01288, EC 2.5.1.48, 2.5.1.-). Catalysed by cystathionine gamma-synthase: metB (D7316_01614); O-succinylhomoserine sulfhydrylase: metZ (D7316_04455).
Methanethiol <=> Dimethyl sulfide. S-Adenosyl-L-methionine + Methanethiol <=> S-Adenosyl-L-homocysteine + Dimethyl sulfide (R11546, EC 2.1.1.334). Catalysed by methanethiol S-methyltransferase: D7316_00366.
Thiosulfate <=> Sulfite. Thiosulfate + Cyanide ion <=> Sulfite + Thiocyanate (R01931, EC 2.8.1.1). Catalysed by thiosulfate/3-mercaptopyruvate sulfurtransferase: sseA (D7316_01434), D7316_02321, sseB (D7316_04348).
D-Glucose 1-phosphate <=> UDP-glucose. UTP + D-Glucose 1-phosphate <=> Diphosphate + UDP-glucose (R00289, EC 2.7.7.9). Catalysed by UTP--glucose-1-phosphate uridylyltransferase: gtaB (D7316_01801).
UDP-glucose <=> UDP-glucuronate. UDP-glucose + H2O + 2 NAD+ <=> UDP-glucuronate + 2 NADH + 2 H+ (R00286, EC 1.1.1.22). Catalysed by UDPglucose 6-dehydrogenase: rkpK_1 (D7316_04180), rkpK_2 (D7316_04699).
O-Phospho-L-serine <=> L-Serine. O-Phospho-L-serine + H2O <=> L-Serine + Orthophosphate (R00582, EC 3.1.3.3). Catalysed by phosphoserine phosphatase: serB2 (D7316_05408).
Ethanol <=> Acetaldehyde. Ethanol + NADP+ <=> Acetaldehyde + NADPH + H+ (R00746, EC 1.1.1.2). Catalysed by alcohol dehydrogenase (NADP+): adhc1 (D7316_03044).
Ethanol <=> Acetaldehyde. Ethanol + NAD+ <=> Acetaldehyde + NADH + H+ (R00754, EC 1.1.1.1). Catalysed by S-(hydroxymethyl)glutathione dehydrogenase / alcohol dehydrogenase: adhB_1, D7316_03373.
D-Fructose 1-phosphate <=> Glycerone phosphate. D-Fructose 1-phosphate <=> Glycerone phosphate + D-Glyceraldehyde (R02568, EC 4.1.2.13). Catalysed by fructose-bisphosphate aldolase, class II: fba.
beta-D-Glucose <=> beta-D-Glucose 6-phosphate. ATP + beta-D-Glucose <=> ADP + beta-D-Glucose 6-phosphate (R01600, EC 2.7.1.2). Catalysed by glucokinase: glkA (D7316_00248).
beta-D-Glucose <=> beta-D-Glucose 6-phosphate. Polyphosphate + beta-D-Glucose <=> Polyphosphate + beta-D-Glucose 6-phosphate (R02187, EC 2.7.1.63). Catalysed by polyphosphate glucokinase: ppgK (D7316_00767).
alpha-D-Glucose <=> alpha-D-Glucose 6-phosphate. ATP + alpha-D-Glucose <=> ADP + alpha-D-Glucose 6-phosphate (R01786, EC 2.7.1.2). Catalysed by glucokinase: glkA.
alpha-D-Glucose <=> alpha-D-Glucose 6-phosphate. Polyphosphate + alpha-D-Glucose <=> Polyphosphate + alpha-D-Glucose 6-phosphate (R02189, EC 2.7.1.63). Catalysed by polyphosphate glucokinase: ppgK.
D-Glucose 1-phosphate <=> alpha-D-Glucose 6-phosphate (R00959, EC 5.4.2.2). Catalysed by phosphoglucomutase: pgm (D7316_05252).
Butanal <=> Butanoyl-CoA. Butanal + CoA + NAD+ <=> Butanoyl-CoA + NADH + H+ (R01172, EC 1.2.1.10). Catalysed by acetaldehyde dehydrogenase: mhpF_1, mhpF_2.
myo-Inositol <=> 2,4,6/3,5-Pentahydroxycyclohexanone. myo-Inositol + NAD+ <=> 2,4,6/3,5-Pentahydroxycyclohexanone + NADH + H+ (R01183, EC 1.1.1.18). Catalysed by myo-inositol 2-dehydrogenase / D-chiro-inositol 1-dehydrogenase: idhA_1 (D7316_00492), iolX_2 (D7316_05081), iolG (D7316_05086), idhA_2 (D7316_05100).
2,4,6/3,5-Pentahydroxycyclohexanone <=> 3D-3,5/4-Trihydroxycyclohexane-1,2-dione. 2,4,6/3,5-Pentahydroxycyclohexanone <=> 3D-3,5/4-Trihydroxycyclohexane-1,2-dione + H2O (R02782, EC 4.2.1.44). Catalysed by inosose dehydratase: iolE_1 (D7316_00491), iolE_2 (D7316_05099).
3D-3,5/4-Trihydroxycyclohexane-1,2-dione <=> 5-Deoxy-D-glucuronate. 3D-3,5/4-Trihydroxycyclohexane-1,2-dione + H2O <=> 5-Deoxy-D-glucuronate (R08603, EC 3.7.1.22). Catalysed by 3D-(3,5/4)-trihydroxycyclohexane-1,2-dione acylhydrolase (decyclizing): iolD (D7316_05087).
5-Deoxy-D-glucuronate <=> 2-Deoxy-5-keto-D-gluconic acid (R08503, EC 5.3.1.30). Catalysed by 5-deoxy-glucuronate isomerase: iolB (D7316_05088).
2-Deoxy-5-keto-D-gluconic acid <=> 2-Deoxy-5-keto-D-gluconic acid 6-phosphate. 2-Deoxy-5-keto-D-gluconic acid + ATP <=> 2-Deoxy-5-keto-D-gluconic acid 6-phosphate + ADP (R05661, EC 2.7.1.92). Catalysed by 5-dehydro-2-deoxygluconokinase: iolC (D7316_05090).
4-Methoxybenzoate <=> 4-Hydroxybenzoate. 4-Methoxybenzoate + Reduced acceptor + Oxygen <=> 4-Hydroxybenzoate + Formaldehyde + Acceptor + H2O (R01306, EC 1.14.99.15). Catalysed by 4-methoxybenzoate monooxygenase (O-demethylating): D7316_02823.
Benzoyl phosphate <=> Benzoate. Benzoyl phosphate + H2O <=> Benzoate + Orthophosphate (R01421, EC 3.6.1.7). Catalysed by acylphosphatase: acyP (D7316_00588).
Cholesterol <=> Cholest-4-en-3-one. Cholesterol + Oxygen <=> Cholest-4-en-3-one + Hydrogen peroxide (R01459, EC 1.1.3.6). Catalysed by cholesterol oxidase: choB_1 (D7316_00928), choA (D7316_00929), choD_1 (D7316_02214), choD_2 (D7316_02835), choB_2 (D7316_03176).
